Fatty acid synthesis in Klebsiella pneumoniae 500 1420
Subsystem of AGORA2 Klebsiella pneumoniae 500 1420, a genome-scale metabolic model of Klebsiella pneumoniae 500 1420, version 2.01. It holds 137 reactions and 22 genes.
Reactions are grouped by the subsystem they have in other AGORA2 strains.

reaction | equation | compartment | EC | gene rule | PMID
ACOAD2fi: acyl-CoA dehydrogeanse (hexanoyl-CoA), irreversible | FAD + Hexanoyl-CoA (n-C6:0CoA) → FADH2 + trans-Hex-2-enoyl-CoA | cytoplasm | - | J052_RS20670 or WP_004151338.1 or J052_RS20660 | -
ACOAD3f: acyl-CoA dehydrogenase (octanoyl-CoA) | FAD + Octanoyl-CoA (n-C8:0CoA) ⇌ FADH2 + trans-Oct-2-enoyl-CoA | cytoplasm | 1.3.3.6, 1.3.8.7, 1.3.8.8 | WP_004151338.1 or J052_RS20660 or J052_RS20670 | -
ECOAH3: 3-hydroxyacyl-CoA dehydratase (3-hydroxyoctanoyl-CoA) | (S)-3-Hydroxyoctanoyl-CoA ⇌ H2O + trans-Oct-2-enoyl-CoA | cytoplasm | 4.2.1.17 | J052_RS25565 or J052_RS07340 | -
ACOAD4f: acyl-CoA dehydrogenase (decanoyl-CoA) | Decanoyl-CoA (n-C10:0CoA) + FAD ⇌ trans-Dec-2-enoyl-CoA + FADH2 | cytoplasm | 1.3.99.3 | J052_RS20670 or J052_RS20660 or WP_004151338.1 | -
ECOAH4: 3-hydroxyacyl-CoA dehydratase (3-hydroxydecanoyl-CoA) | (S)-3-Hydroxydecanoyl-CoA ⇌ trans-Dec-2-enoyl-CoA + H2O | cytoplasm | 4.2.1.17 | J052_RS25565 or J052_RS07340 | -
ACOAD5f: acyl-CoA dehydrogenase (dodecanoyl-CoA) | Dodecanoyl-CoA (n-C12:0CoA) + FAD ⇌ trans-Dodec-2-enoyl-CoA + FADH2 | cytoplasm | 1.3.3.6, 1.3.8.7, 1.3.8.8 | J052_RS20670 or J052_RS20660 or WP_004151338.1 | -
ECOAH5: 3-hydroxyacyl-CoA dehydratase (3-hydroxydodecanoyl-CoA) | (S)-3-Hydroxydodecanoyl-CoA ⇌ trans-Dodec-2-enoyl-CoA + H2O | cytoplasm | 4.2.1.17 | J052_RS07340 or J052_RS25565 | -
EAR10M11x: 10-methyl-trans-undec-2-enoyl-ACPNAD+ oxidoreductase (A-specific) | 10-methyl-trans-undec-2-enoyl-ACP + H+ + NADH → 10-methyl-undecanoyl-ACP + NAD+ | cytoplasm | 1.3.1.9 | J052_RS15055 | -
3OAS10M11: 10-methyl-undecanoyl-ACPmalonyl-[acyl-carrier-protein] C-acyltransferase (decarboxylating) | 10-methyl-undecanoyl-ACP + H+ + Malonyl-[acyl-carrier protein] → 12-methyl-3-oxo-tridecanoyl-ACP + acyl carrier protein + CO2 | cytoplasm | 2.3.1.41 | (J052_RS12460 or J052_RS16120) and J052_RS16140 | -
3OAR12M13: 12-methyl-3-oxo-tridecanoyl-ACPNADP+ oxidoreductase | 12-methyl-3-oxo-tridecanoyl-ACP + H+ + NADPH ⇌ 12-methyl-3-hydroxy-tridecanoyl-ACP + NADP+ | cytoplasm | 1.1.1.100 | J052_RS17940 or J052_RS19145 or J052_RS21345 or J052_RS16130 or J052_RS12900 | -
FAS140ACPrev: Fatty-acyl-ACP synthase (n-C14:0ACP), reversed | acyl carrier protein + CO2 + H2O + Myristoyl-ACP (n-C14:0ACP) + 2 NADP+ → Dodecanoyl-ACP (n-C12:0ACP) + 3 H+ + Malonyl-[acyl-carrier protein] + 2 NADPH | cytoplasm | - | - | -
3OAS140: 3-oxoacyl-[acyl-carrier-protein] synthase (n-C14:0) | Dodecanoyl-ACP (n-C12:0ACP) + H+ + Malonyl-[acyl-carrier protein] → 3-Oxotetradecanoyl-[acyl-carrier protein] + acyl carrier protein + CO2 | cytoplasm | 2.3.1.41 | (J052_RS16140 and (J052_RS12460 or J052_RS16120)) or J052_RS07390 | -
3OAR140: 3-oxoacyl-[acyl-carrier-protein] reductase (n-C14:0) | 3-Oxotetradecanoyl-[acyl-carrier protein] + H+ + NADPH ⇌ (R)-3-Hydroxytetradecanoyl-[acyl-carrier protein] + NADP+ | cytoplasm | 1.1.1.100 | J052_RS21345 or J052_RS16130 or J052_RS12900 or J052_RS17940 or J052_RS19145 | -
3HAD140: 3-hydroxyacyl-[acyl-carrier-protein] dehydratase (n-C14:0) | (R)-3-Hydroxytetradecanoyl-[acyl-carrier protein] → H2O + trans-Tetradec-2-enoyl-[acyl-carrier protein] | cytoplasm | 4.2.1.59 | - | -
EAR140x: enoyl-[acyl-carrier-protein] reductase (NADH) (n-C14:0) | H+ + NADH + trans-Tetradec-2-enoyl-[acyl-carrier protein] → Myristoyl-ACP (n-C14:0ACP) + NAD+ | cytoplasm | 1.3.1.9 | J052_RS15055 | -
3OAS160: 3-oxoacyl-[acyl-carrier-protein] synthase (n-C16:0) | H+ + Malonyl-[acyl-carrier protein] + Myristoyl-ACP (n-C14:0ACP) → 3-Oxohexadecanoyl-[acyl-carrier protein] + acyl carrier protein + CO2 | cytoplasm | 2.3.1.41 | ((J052_RS16120 or J052_RS12460) and J052_RS16140) or J052_RS07390 | -
3OAR160: 3-oxoacyl-[acyl-carrier-protein] reductase (n-C16:0) | 3-Oxohexadecanoyl-[acyl-carrier protein] + H+ + NADPH ⇌ R-3-hydroxypalmitoyl-[acyl-carrier protein] + NADP+ | cytoplasm | 1.1.1.100 | J052_RS19145 or J052_RS17940 or J052_RS12900 or J052_RS16130 or J052_RS21345 | -
3OAS100: 3-oxoacyl-[acyl-carrier-protein] synthase (n-C10:0) | H+ + Malonyl-[acyl-carrier protein] + Octanoyl-ACP (n-C8:0ACP) → 3-Oxodecanoyl-[acyl-carrier protein] + acyl carrier protein + CO2 | cytoplasm | 2.3.1.41 | (J052_RS16140 and (J052_RS12460 or J052_RS16120)) or J052_RS07390 | -
3OAR100: 3-oxoacyl-[acyl-carrier-protein] reductase (n-C10:0) | 3-Oxodecanoyl-[acyl-carrier protein] + H+ + NADPH ⇌ (R)-3-Hydroxydecanoyl-[acyl-carrier protein] + NADP+ | cytoplasm | 1.1.1.100 | J052_RS17940 or J052_RS19145 or J052_RS12900 or J052_RS21345 or J052_RS16130 | -
3HAD100: 3-hydroxyacyl-[acyl-carrier-protein] dehydratase (n-C10:0) | (R)-3-Hydroxydecanoyl-[acyl-carrier protein] → H2O + trans-Dec-2-enoyl-[acyl-carrier protein] | cytoplasm | 4.2.1.59 | - | -
EAR100x: enoyl-[acyl-carrier-protein] reductase (NADH) (n-C10:0) | H+ + NADH + trans-Dec-2-enoyl-[acyl-carrier protein] → Decanoyl-ACP (n-C10:0ACP) + NAD+ | cytoplasm | 1.3.1.9 | J052_RS15055 | -
3OAS120: 3-oxoacyl-[acyl-carrier-protein] synthase (n-C12:0) | Decanoyl-ACP (n-C10:0ACP) + H+ + Malonyl-[acyl-carrier protein] → 3-Oxododecanoyl-[acyl-carrier protein] + acyl carrier protein + CO2 | cytoplasm | 2.3.1.41 | ((J052_RS16120 or J052_RS12460) and J052_RS16140) or J052_RS07390 | -
3OAR120: 3-oxoacyl-[acyl-carrier-protein] reductase (n-C12:0) | 3-Oxododecanoyl-[acyl-carrier protein] + H+ + NADPH ⇌ (R)-3-Hydroxydodecanoyl-[acyl-carrier protein] + NADP+ | cytoplasm | 1.1.1.100 | J052_RS12900 or J052_RS16130 or J052_RS21345 or J052_RS19145 or J052_RS17940 | -
3HAD120: 3-hydroxyacyl-[acyl-carrier-protein] dehydratase (n-C12:0) | (R)-3-Hydroxydodecanoyl-[acyl-carrier protein] → H2O + trans-Dodec-2-enoyl-[acyl-carrier protein] | cytoplasm | 4.2.1.59 | - | -
EAR120x: enoyl-[acyl-carrier-protein] reductase (NADH) (n-C12:0) | H+ + NADH + trans-Dodec-2-enoyl-[acyl-carrier protein] → Dodecanoyl-ACP (n-C12:0ACP) + NAD+ | cytoplasm | 1.3.1.9 | J052_RS15055 | -
3OAS10M12: 10-methyl-dodecanoyl-ACPmalonyl-[acyl-carrier-protein] C-acyltransferase (decarboxylating) | 10-methyl-dodecanoyl-ACP + H+ + Malonyl-[acyl-carrier protein] → 12-methyl-3-oxo-tetra-decanoyl-ACP + acyl carrier protein + CO2 | cytoplasm | 2.3.1.41 | (J052_RS16120 or J052_RS12460) and J052_RS16140 | -
3OAR12M14: 12-methyl-3-oxo-tetra-decanoyl-ACPNADP+ oxidoreductase | 12-methyl-3-oxo-tetra-decanoyl-ACP + H+ + NADPH ⇌ 12-methyl-3-hydroxy-tetra-decanoyl-ACP + NADP+ | cytoplasm | 1.1.1.100 | J052_RS16130 or J052_RS21345 or J052_RS12900 or J052_RS19145 or J052_RS17940 | -
3HAD12M14: 12-methyl-3-hydroxy-tetra-decanoyl-ACP hydro-lyase | 12-methyl-3-hydroxy-tetra-decanoyl-ACP → 12-methyl-trans-tetra-dec-2-enoyl-ACP + H2O | cytoplasm | 4.2.1.59 | - | -
EAR12M14x: 12-methyl-trans-tetra-dec-2-enoyl-ACPNAD+ oxidoreductase (A-specific) | 12-methyl-trans-tetra-dec-2-enoyl-ACP + H+ + NADH → 12-methyl-tetra-decanoyl-ACP + NAD+ | cytoplasm | 1.3.1.9 | J052_RS15055 | -
3OAS12M14: 12-methyl-tetra-decanoyl-ACPmalonyl-[acyl-carrier-protein] C-acyltransferase (decarboxylating) | 12-methyl-tetra-decanoyl-ACP + H+ + Malonyl-[acyl-carrier protein] → 14-methyl-3-oxo-hexa-decanoyl-ACP + acyl carrier protein + CO2 | cytoplasm | 2.3.1.41 | (J052_RS16120 or J052_RS12460) and J052_RS16140 | -
3OAR14M16: 14-methyl-3-oxo-hexa-decanoyl-ACPNADP+ oxidoreductase | 14-methyl-3-oxo-hexa-decanoyl-ACP + H+ + NADPH ⇌ 14-methyl-3-hydroxy-hexa-decanoyl-ACP + NADP+ | cytoplasm | 1.1.1.100 | J052_RS21345 or J052_RS16130 or J052_RS12900 or J052_RS17940 or J052_RS19145 | -
3HAD14M16: 14-methyl-3-hydroxy-hexa-decanoyl-ACP hydro-lyase | 14-methyl-3-hydroxy-hexa-decanoyl-ACP → 14-methyl-trans-hexa-dec-2-enoyl-ACP + H2O | cytoplasm | 4.2.1.59 | - | -
EAR14M16x: 14-methyl-trans-hexa-dec-2-enoyl-ACPNAD+ oxidoreductase (A-specific) | 14-methyl-trans-hexa-dec-2-enoyl-ACP + H+ + NADH → 14-methyl-hexa-decanoyl-ACP + NAD+ | cytoplasm | 1.3.1.9 | J052_RS15055 | -
3OAS11M12: 11-methyl-dodecanoyl-ACPmalonyl-[acyl-carrier-protein] C-acyltransferase (decarboxylating) | 11-methyl-dodecanoyl-ACP + H+ + Malonyl-[acyl-carrier protein] → 13-methyl-3-oxo-tetra-decanoyl-ACP + acyl carrier protein + CO2 | cytoplasm | 2.3.1.41 | (J052_RS12460 or J052_RS16120) and J052_RS16140 | -
3OAR13M14: 13-methyl-3-oxo-tetra-decanoyl-ACPNADP+ oxidoreductase | 13-methyl-3-oxo-tetra-decanoyl-ACP + H+ + NADPH ⇌ 13-methyl-3-hydroxy-tetra-decanoyl-ACP + NADP+ | cytoplasm | 1.1.1.100 | J052_RS17940 or J052_RS19145 or J052_RS21345 or J052_RS16130 or J052_RS12900 | -
3HAD13M14: 13-methyl-3-hydroxy-tetra-decanoyl-ACP hydro-lyase | 13-methyl-3-hydroxy-tetra-decanoyl-ACP → 13-methyl-trans-tetra-dec-2-enoyl-ACP + H2O | cytoplasm | 4.2.1.59 | - | -
EAR13M14x: 13-methyl-trans-tetra-dec-2-enoyl-ACPNAD+ oxidoreductase (A-specific) | 13-methyl-trans-tetra-dec-2-enoyl-ACP + H+ + NADH → 13-methyl-tetra-decanoyl-ACP + NAD+ | cytoplasm | 1.3.1.9 | J052_RS15055 | -
3OAS13M14: 13-methyl-tetra-decanoyl-ACPmalonyl-[acyl-carrier-protein] C-acyltransferase (decarboxylating) | 13-methyl-tetra-decanoyl-ACP + H+ + Malonyl-[acyl-carrier protein] → 15-methyl-3-oxo-hexa-decanoyl-ACP + acyl carrier protein + CO2 | cytoplasm | 2.3.1.41 | (J052_RS16120 or J052_RS12460) and J052_RS16140 | -
3OAR15M16: 15-methyl-3-oxo-hexa-decanoyl-ACPNADP+ oxidoreductase | 15-methyl-3-oxo-hexa-decanoyl-ACP + H+ + NADPH ⇌ 15-methyl-3-hydroxy-hexa-decanoyl-ACP + NADP+ | cytoplasm | 1.1.1.100 | J052_RS16130 or J052_RS21345 or J052_RS12900 or J052_RS19145 or J052_RS17940 | -
3HAD15M16: 15-methyl-3-hydroxy-hexa-decanoyl-ACP hydro-lyase | 15-methyl-3-hydroxy-hexa-decanoyl-ACP → 15-methyl-trans-hexa-dec-2-enoyl-ACP + H2O | cytoplasm | 4.2.1.59 | - | -
EAR15M16x: 15-methyl-trans-hexa-dec-2-enoyl-ACPNAD+ oxidoreductase (A-specific) | 15-methyl-trans-hexa-dec-2-enoyl-ACP + H+ + NADH → 15-methyl-hexa-decanoyl-ACP + NAD+ | cytoplasm | 1.3.1.9 | J052_RS15055 | -
3OAS12M13: 12-methyl-tridecanoyl-ACPmalonyl-[acyl-carrier-protein] C-acyltransferase (decarboxylating) | 12-methyl-tridecanoyl-ACP + H+ + Malonyl-[acyl-carrier protein] → 14-methyl-3-oxo-pentadecanoyl-ACP + acyl carrier protein + CO2 | cytoplasm | 2.3.1.41 | (J052_RS16120 or J052_RS12460) and J052_RS16140 | -
3OAR14M15: 14-methyl-3-oxo-pentadecanoyl-ACPNADP+ oxidoreductase | 14-methyl-3-oxo-pentadecanoyl-ACP + H+ + NADPH ⇌ 14-methyl-3-hydroxy-pentadecanoyl-ACP + NADP+ | cytoplasm | 1.1.1.100 | J052_RS19145 or J052_RS17940 or J052_RS12900 or J052_RS16130 or J052_RS21345 | -
3OAS180: 3-oxoacyl-[acyl-carrier-protein] synthase (n-C18:0) | H+ + Malonyl-[acyl-carrier protein] + Palmitoyl-ACP (n-C16:0ACP) → 3-Oxooctadecanoyl-[acyl-carrier protein] + acyl carrier protein + CO2 | cytoplasm | 2.3.1.41 | J052_RS16140 and (J052_RS12460 or J052_RS16120) | -
3OAR180: 3-oxoacyl-[acyl-carrier-protein] reductase (n-C18:0) | 3-Oxooctadecanoyl-[acyl-carrier protein] + H+ + NADPH ⇌ (R)-3-Hydroxyoctadecanoyl-[acyl-carrier protein] + NADP+ | cytoplasm | 1.1.1.100 | J052_RS12900 or J052_RS16130 or J052_RS21345 or J052_RS19145 or J052_RS17940 | -
3HAD180: 3-hydroxyacyl-[acyl-carrier-protein] dehydratase (n-C18:0) | (R)-3-Hydroxyoctadecanoyl-[acyl-carrier protein] → H2O + trans-octadec-2-enoyl-[acyl-carrier protein] | cytoplasm | 4.2.1.59 | - | -
EAR180x: enoyl-[acyl-carrier-protein] reductase (NADH) (n-C18:0) | H+ + NADH + trans-octadec-2-enoyl-[acyl-carrier protein] → NAD+ + Octadecanoyl-ACP (n-C18:0ACP) | cytoplasm | 1.3.1.9 | J052_RS15055 | -
3OAS2M3: 2-methylpropionyl-ACPmalonyl-[acyl-carrier-protein] C-acyltransferase (decarboxylating) | 2-methylpropionyl-ACP,isobutyryl-ACP + H+ + Malonyl-[acyl-carrier protein] → 4-methyl-3-oxo-pentanoyl-ACP + acyl carrier protein + CO2 | cytoplasm | 2.3.1.41 | (J052_RS12460 or J052_RS16120) and J052_RS16140 | -
3OAR4M5: 4-methyl-3-oxo-pentanoyl-ACPNADP+ oxidoreductase | 4-methyl-3-oxo-pentanoyl-ACP + H+ + NADPH ⇌ 4-methyl-3-hydroxy-pentanoyl-ACP + NADP+ | cytoplasm | 1.1.1.100 | J052_RS12900 or J052_RS16130 or J052_RS21345 or J052_RS19145 or J052_RS17940 | -
3OAS3M4: 3-methylbutanoyl-ACPmalonyl-[acyl-carrier-protein] C-acyltransferase (decarboxylating) | 3-methylbutanoyl-ACP,isovaleryl-ACP + H+ + Malonyl-[acyl-carrier protein] → 5-methyl-3-oxo-hexanoyl-ACP + acyl carrier protein + CO2 | cytoplasm | 2.3.1.41 | (J052_RS12460 or J052_RS16120) and J052_RS16140 | -
3OAR5M6: 5-methyl-3-oxo-hexanoyl-ACPNADP+ oxidoreductase | 5-methyl-3-oxo-hexanoyl-ACP + H+ + NADPH ⇌ 5-methyl-3-hydroxy-hexanoyl-ACP + NADP+ | cytoplasm | 1.1.1.100 | J052_RS12900 or J052_RS16130 or J052_RS21345 or J052_RS19145 or J052_RS17940 | -
3HAD5M6: 5-methyl-3-hydroxy-hexanoyl-ACP hydro-lyase | 5-methyl-3-hydroxy-hexanoyl-ACP → 5-methyl-trans-hex-2-enoyl-ACP + H2O | cytoplasm | 4.2.1.59 | - | -
EAR5M6x: 5-methyl-trans-hex-2-enoyl-ACPNAD+ oxidoreductase (A-specific) | 5-methyl-trans-hex-2-enoyl-ACP + H+ + NADH → 5-methyl-hexanoyl-ACP + NAD+ | cytoplasm | 1.3.1.9 | J052_RS15055 | -
3OAS5M6: 5-methyl-hexanoyl-ACPmalonyl-[acyl-carrier-protein] C-acyltransferase (decarboxylating) | 5-methyl-hexanoyl-ACP + H+ + Malonyl-[acyl-carrier protein] → 7-methyl-3-oxo-octanoyl-ACP + acyl carrier protein + CO2 | cytoplasm | 2.3.1.41 | J052_RS16140 and (J052_RS12460 or J052_RS16120) | -
3OAR7M8: 7-methyl-3-oxo-octanoyl-ACPNADP+ oxidoreductase | 7-methyl-3-oxo-octanoyl-ACP + H+ + NADPH ⇌ 7-methyl-3-hydroxy-octanoyl-ACP + NADP+ | cytoplasm | 1.1.1.100 | J052_RS19145 or J052_RS17940 or J052_RS12900 or J052_RS16130 or J052_RS21345 | -
3HAD7M8: 7-methyl-3-hydroxy-octanoyl-ACP hydro-lyase | 7-methyl-3-hydroxy-octanoyl-ACP → 7-methyl-trans-oct-2-enoyl-ACP + H2O | cytoplasm | 4.2.1.59 | - | -
EAR7M8x: 7-methyl-trans-oct-2-enoyl-ACPNAD+ oxidoreductase (A-specific) | 7-methyl-trans-oct-2-enoyl-ACP + H+ + NADH → 7-methyl-octanoyl-ACP + NAD+ | cytoplasm | 1.3.1.9 | J052_RS15055 | -
3OAS7M8: 7-methyl-octanoyl-ACPmalonyl-[acyl-carrier-protein] C-acyltransferase (decarboxylating) | 7-methyl-octanoyl-ACP + H+ + Malonyl-[acyl-carrier protein] → 9-methyl-3-oxo-decanoyl-ACP + acyl carrier protein + CO2 | cytoplasm | 2.3.1.41 | J052_RS16140 and (J052_RS12460 or J052_RS16120) | -
3OAR9M10: 9-methyl-3-oxo-decanoyl-ACPNADP+ oxidoreductase | 9-methyl-3-oxo-decanoyl-ACP + H+ + NADPH ⇌ 9-methyl-3-hydroxy-decanoyl-ACP + NADP+ | cytoplasm | 1.1.1.100 | J052_RS12900 or J052_RS21345 or J052_RS16130 or J052_RS17940 or J052_RS19145 | -
3HAD9M10: 9-methyl-3-hydroxy-decanoyl-ACP hydro-lyase | 9-methyl-3-hydroxy-decanoyl-ACP → 9-methyl-trans-dec-2-enoyl-ACP + H2O | cytoplasm | 4.2.1.59 | - | -
EAR9M10x: 9-methyl-trans-dec-2-enoyl-ACPNAD+ oxidoreductase (A-specific) | 9-methyl-trans-dec-2-enoyl-ACP + H+ + NADH → 9-methyl-decanoyl-ACP + NAD+ | cytoplasm | 1.3.1.9 | J052_RS15055 | -
3OAS9M10: 9-methyl-decanoyl-ACPmalonyl-[acyl-carrier-protein] C-acyltransferase (decarboxylating) | 9-methyl-decanoyl-ACP + H+ + Malonyl-[acyl-carrier protein] → 11-methyl-3-oxo-dodecanoyl-ACP + acyl carrier protein + CO2 | cytoplasm | 2.3.1.41 | (J052_RS12460 or J052_RS16120) and J052_RS16140 | -
3OAR11M12: 11-methyl-3-oxo-dodecanoyl-ACPNADP+ oxidoreductase | 11-methyl-3-oxo-dodecanoyl-ACP + H+ + NADPH ⇌ 11-methyl-3-hydroxy-dodecanoyl-ACP + NADP+ | cytoplasm | 1.1.1.100 | J052_RS21345 or J052_RS16130 or J052_RS12900 or J052_RS17940 or J052_RS19145 | -
3HAD11M12: 11-methyl-3-hydroxy-dodecanoyl-ACP hydro-lyase | 11-methyl-3-hydroxy-dodecanoyl-ACP → 11-methyl-trans-dodec-2-enoyl-ACP + H2O | cytoplasm | 4.2.1.59 | - | -
EAR11M12x: 11-methyl-trans-dodec-2-enoyl-ACPNAD+ oxidoreductase (A-specific) | 11-methyl-trans-dodec-2-enoyl-ACP + H+ + NADH → 11-methyl-dodecanoyl-ACP + NAD+ | cytoplasm | 1.3.1.9 | J052_RS15055 | -
3OAS4M3O6: 4-methyl-3-oxo-hexanoyl-ACPmalonyl-[acyl-carrier-protein] C-acyltransferase (decarboxylating) | 2-methylbutanoyl-ACP,2-methylbutyryl-ACP + H+ + Malonyl-[acyl-carrier protein] → 4-methyl-3-oxo-hexanoyl-ACP + acyl carrier protein + CO2 | cytoplasm | 2.3.1.41 | (J052_RS12460 or J052_RS16120) and J052_RS16140 | -
3OAR4M6: 4-methyl-3-oxo-hexanoyl-ACPNADP+ oxidoreductase | 4-methyl-3-oxo-hexanoyl-ACP + H+ + NADPH ⇌ 4-methyl-3-hydroxy-hexanoyl-ACP + NADP+ | cytoplasm | 1.1.1.100 | J052_RS21345 or J052_RS16130 or J052_RS12900 or J052_RS17940 or J052_RS19145 | -
3HAD4M6: 4-methyl-3-hydroxy-hexanoyl-ACP hydro-lyase | 4-methyl-3-hydroxy-hexanoyl-ACP → 4-methyl-trans-hex-2-enoyl-ACP + H2O | cytoplasm | 4.2.1.59 | - | -
EAR4M6x: 4-methyl-trans-hex-2-enoyl-ACPNAD+ oxidoreductase (A-specific) | 4-methyl-trans-hex-2-enoyl-ACP + H+ + NADH → 4-methyl-hexanoyl-ACP + NAD+ | cytoplasm | 1.3.1.9 | J052_RS15055 | -
3OAS4M6: 4-methyl-hexanoyl-ACPmalonyl-[acyl-carrier-protein] C-acyltransferase (decarboxylating) | 4-methyl-hexanoyl-ACP + H+ + Malonyl-[acyl-carrier protein] → 6-methyl-3-oxo-octanoyl-ACP + acyl carrier protein + CO2 | cytoplasm | 2.3.1.41 | (J052_RS16120 or J052_RS12460) and J052_RS16140 | -
3OAR6M8: 6-methyl-3-oxo-octanoyl-ACPNADP+ oxidoreductase | 6-methyl-3-oxo-octanoyl-ACP + H+ + NADPH ⇌ 6-methyl-3-hydroxy-octanoyl-ACP + NADP+ | cytoplasm | 1.1.1.100 | J052_RS19145 or J052_RS17940 or J052_RS16130 or J052_RS21345 or J052_RS12900 | -
3HAD6M8: 6-methyl-3-hydroxy-octanoyl-ACP hydro-lyase | 6-methyl-3-hydroxy-octanoyl-ACP → 6-methyl-trans-oct-2-enoyl-ACP + H2O | cytoplasm | 4.2.1.59 | - | -
EAR6M8x: 6-methyl-trans-oct-2-enoyl-ACPNAD+ oxidoreductase (A-specific) | 6-methyl-trans-oct-2-enoyl-ACP + H+ + NADH → 6-methyl-octanoyl-ACP + NAD+ | cytoplasm | 1.3.1.9 | J052_RS15055 | -
3OAS6M8: 6-methyl-octanoyl-ACPmalonyl-[acyl-carrier-protein] C-acyltransferase (decarboxylating) | 6-methyl-octanoyl-ACP + H+ + Malonyl-[acyl-carrier protein] → 8-methyl-3-oxo-decanoyl-ACP + acyl carrier protein + CO2 | cytoplasm | 2.3.1.41 | (J052_RS12460 or J052_RS16120) and J052_RS16140 | -
3OAR8M10: 8-methyl-3-oxo-decanoyl-ACPNADP+ oxidoreductase | 8-methyl-3-oxo-decanoyl-ACP + H+ + NADPH ⇌ 8-methyl-3-hydroxy-decanoyl-ACP + NADP+ | cytoplasm | 1.1.1.100 | J052_RS12900 or J052_RS21345 or J052_RS16130 or J052_RS17940 or J052_RS19145 | -
3HAD8M10: 8-methyl-3-hydroxy-decanoyl-ACP hydro-lyase | 8-methyl-3-hydroxy-decanoyl-ACP → 8-methyl-trans-dec-2-enoyl-ACP + H2O | cytoplasm | 4.2.1.59 | - | -
EAR8M10x: 8-methyl-trans-dec-2-enoyl-ACPNAD+ oxidoreductase (A-specific) | 8-methyl-trans-dec-2-enoyl-ACP + H+ + NADH → 8-methyl-decanoyl-ACP + NAD+ | cytoplasm | 1.3.1.9 | J052_RS15055 | -
3OAS8M10: 8-methyl-decanoyl-ACPmalonyl-[acyl-carrier-protein] C-acyltransferase (decarboxylating) | 8-methyl-decanoyl-ACP + H+ + Malonyl-[acyl-carrier protein] → 10-methyl-3-oxo-dodecanoyl-ACP + acyl carrier protein + CO2 | cytoplasm | 2.3.1.41 | (J052_RS12460 or J052_RS16120) and J052_RS16140 | -
3OAR10M12: 10-methyl-3-oxo-dodecanoyl-ACPNADP+ oxidoreductase | 10-methyl-3-oxo-dodecanoyl-ACP + H+ + NADPH ⇌ 10-methyl-3-hydroxy-dodecanoyl-ACP + NADP+ | cytoplasm | 1.1.1.100 | J052_RS12900 or J052_RS16130 or J052_RS21345 or J052_RS19145 or J052_RS17940 | -
3HAD10M12: 10-methyl-3-hydroxy-dodecanoyl-ACP hydro-lyase | 10-methyl-3-hydroxy-dodecanoyl-ACP → 10-methyl-trans-dodec-2-enoyl-ACP + H2O | cytoplasm | 4.2.1.59 | - | -
EAR10M12x: 10-methyl-trans-dodec-2-enoyl-ACPNAD+ oxidoreductase (A-specific) | 10-methyl-trans-dodec-2-enoyl-ACP + H+ + NADH → 10-methyl-dodecanoyl-ACP + NAD+ | cytoplasm | 1.3.1.9 | J052_RS15055 | -
3OAS4M5: 4-methyl-pentanoyl-ACPmalonyl-[acyl-carrier-protein] C-acyltransferase (decarboxylating) | 4-methyl-pentanoyl-ACP + H+ + Malonyl-[acyl-carrier protein] → 6-methyl-3-oxo-heptanoyl-ACP + acyl carrier protein + CO2 | cytoplasm | 2.3.1.41 | J052_RS16140 and (J052_RS16120 or J052_RS12460) | -
3OAR6M7: 6-methyl-3-oxo-heptanoyl-ACPNADP+ oxidoreductase | 6-methyl-3-oxo-heptanoyl-ACP + H+ + NADPH ⇌ 6-methyl-3-hydroxy-heptanoyl-ACP + NADP+ | cytoplasm | 1.1.1.100 | J052_RS17940 or J052_RS19145 or J052_RS12900 or J052_RS21345 or J052_RS16130 | -
3OAS60: 3-oxoacyl-[acyl-carrier-protein] synthase (n-C6:0) | Butyryl-ACP (n-C4:0ACP) + H+ + Malonyl-[acyl-carrier protein] → 3-Oxohexanoyl-[acyl-carrier protein] + acyl carrier protein + CO2 | cytoplasm | 2.3.1.41 | (J052_RS16140 and (J052_RS12460 or J052_RS16120)) or J052_RS07390 | -
3OAR60: 3-oxoacyl-[acyl-carrier-protein] reductase (n-C6:0) | 3-Oxohexanoyl-[acyl-carrier protein] + H+ + NADPH ⇌ (R)-3-Hydroxyhexanoyl-[acyl-carrier protein] + NADP+ | cytoplasm | 1.1.1.100 | J052_RS19145 or J052_RS17940 or J052_RS16130 or J052_RS21345 or J052_RS12900 | -
3HAD60: 3-hydroxyacyl-[acyl-carrier-protein] dehydratase (n-C6:0) | (R)-3-Hydroxyhexanoyl-[acyl-carrier protein] → H2O + trans-Hex-2-enoyl-[acyl-carrier protein] | cytoplasm | 4.2.1.59 | - | -
EAR60x: enoyl-[acyl-carrier-protein] reductase (NADH) (n-C6:0) | H+ + NADH + trans-Hex-2-enoyl-[acyl-carrier protein] → Hexanoyl-ACP (n-C6:0ACP) + NAD+ | cytoplasm | 1.3.1.9 | J052_RS15055 | -
3OAS80: 3-oxoacyl-[acyl-carrier-protein] synthase (n-C8:0) | H+ + Hexanoyl-ACP (n-C6:0ACP) + Malonyl-[acyl-carrier protein] → 3-Oxooctanoyl-[acyl-carrier protein] + acyl carrier protein + CO2 | cytoplasm | 2.3.1.41 | (J052_RS16140 and (J052_RS16120 or J052_RS12460)) or J052_RS07390 | -
3OAR80: 3-oxoacyl-[acyl-carrier-protein] reductase (n-C8:0) | 3-Oxooctanoyl-[acyl-carrier protein] + H+ + NADPH ⇌ (R)-3-Hydroxyoctanoyl-[acyl-carrier protein] + NADP+ | cytoplasm | 1.1.1.100 | J052_RS17940 or J052_RS19145 or J052_RS12900 or J052_RS21345 or J052_RS16130 | -
3HAD80: 3-hydroxyacyl-[acyl-carrier-protein] dehydratase (n-C8:0) | (R)-3-Hydroxyoctanoyl-[acyl-carrier protein] → H2O + trans-Oct-2-enoyl-[acyl-carrier protein] | cytoplasm | 4.2.1.59 | - | -
EAR80x: enoyl-[acyl-carrier-protein] reductase (NADH) (n-C8:0) | H+ + NADH + trans-Oct-2-enoyl-[acyl-carrier protein] → NAD+ + Octanoyl-ACP (n-C8:0ACP) | cytoplasm | 1.3.1.9 | J052_RS15055 | -
3OAS6M7: 6-methyl-heptanoyl-ACPmalonyl-[acyl-carrier-protein] C-acyltransferase (decarboxylating) | 6-methyl-heptanoyl-ACP + H+ + Malonyl-[acyl-carrier protein] → 8-methyl-3-oxo-nonanoyl-ACP + acyl carrier protein + CO2 | cytoplasm | 2.3.1.41 | (J052_RS16120 or J052_RS12460) and J052_RS16140 | -
3OAR8M9: 8-methyl-3-oxo-nonanoyl-ACPNADP+ oxidoreductase | 8-methyl-3-oxo-nonanoyl-ACP + H+ + NADPH ⇌ 8-methyl-3-hydroxy-nonanoyl-ACP + NADP+ | cytoplasm | 1.1.1.100 | J052_RS21345 or J052_RS16130 or J052_RS12900 or J052_RS17940 or J052_RS19145 | -
3OAS8M9: 8-methyl-nonanoyl-ACPmalonyl-[acyl-carrier-protein] C-acyltransferase (decarboxylating) | 8-methyl-nonanoyl-ACP + H+ + Malonyl-[acyl-carrier protein] → 10-methyl-3-oxo-undecanoyl-ACP + acyl carrier protein + CO2 | cytoplasm | 2.3.1.41 | J052_RS16140 and (J052_RS12460 or J052_RS16120) | -
3OAR10M11: 10-methyl-3-oxo-undecanoyl-ACPNADP+ oxidoreductase | 10-methyl-3-oxo-undecanoyl-ACP + H+ + NADPH ⇌ 10-methyl-3-hydroxy-undecanoyl-ACP + NADP+ | cytoplasm | 1.1.1.100 | J052_RS17940 or J052_RS19145 or J052_RS12900 or J052_RS21345 or J052_RS16130 | -
KAS14: beta-ketoacyl-ACP synthase | Acetyl-ACP + H+ + Malonyl-[acyl-carrier protein] → acyl carrier protein + Acetoacetyl-ACP + CO2 | cytoplasm | 2.3.1.41 | (J052_RS16140 and (J052_RS16120 or J052_RS12460)) or J052_RS07390 | -
3OAR40: 3-oxoacyl-[acyl-carrier-protein] reductase (n-C4:0) | Acetoacetyl-ACP + H+ + NADPH ⇌ (3R)-3-Hydroxyacyl-[acyl-carrier protein] + NADP+ | cytoplasm | 1.1.1.100 | J052_RS12900 or J052_RS16130 or J052_RS21345 or J052_RS19145 or J052_RS17940 | -
3HAD40: 3-hydroxyacyl-[acyl-carrier-protein] dehydratase (n-C4:0) | (3R)-3-Hydroxyacyl-[acyl-carrier protein] → But-2-enoyl-[acyl-carrier protein] + H2O | cytoplasm | 4.2.1.59 | - | -
EAR40x: enoyl-[acyl-carrier-protein] reductase (NADH) (n-C4:0) | But-2-enoyl-[acyl-carrier protein] + H+ + NADH → Butyryl-ACP (n-C4:0ACP) + NAD+ | cytoplasm | 1.3.1.9 | J052_RS15055 | -
EAR12M13x: 12-methyl-trans-tridec-2-enoyl-ACPNAD+ oxidoreductase (A-specific) | 12-methyl-trans-tridec-2-enoyl-ACP + H+ + NADH → 12-methyl-tridecanoyl-ACP + NAD+ | cytoplasm | 1.3.1.9 | J052_RS15055 | -
EAR14M15x: 14-methyl-trans-pentadec-2-enoyl-ACPNAD+ oxidoreductase (A-specific) | 14-methyl-trans-pentadec-2-enoyl-ACP + H+ + NADH → 14-methyl-pentadecanoyl-ACP + NAD+ | cytoplasm | 1.3.1.9 | J052_RS15055 | -
EAR160x: enoyl-[acyl-carrier-protein] reductase (NADH) (n-C16:0) | H+ + NADH + trans-Hexadec-2-enoyl-[acyl-carrier protein] → NAD+ + Palmitoyl-ACP (n-C16:0ACP) | cytoplasm | 1.3.1.9 | J052_RS15055 | -
EAR4M5x: 4-methyl-trans-pent-2-enoyl-ACPNAD+ oxidoreductase (A-specific) | 4-methyl-trans-pent-2-enoyl-ACP + H+ + NADH → 4-methyl-pentanoyl-ACP + NAD+ | cytoplasm | 1.3.1.9 | J052_RS15055 | -
EAR6M7x: 6-methyl-trans-hept-2-enoyl-ACPNAD+ oxidoreductase (A-specific) | 6-methyl-trans-hept-2-enoyl-ACP + H+ + NADH → 6-methyl-heptanoyl-ACP + NAD+ | cytoplasm | 1.3.1.9 | J052_RS15055 | -
EAR8M9x: 8-methyl-trans-non-2-enoyl-ACPNAD+ oxidoreductase (A-specific) | 8-methyl-trans-non-2-enoyl-ACP + H+ + NADH → 8-methyl-nonanoyl-ACP + NAD+ | cytoplasm | 1.3.1.9 | J052_RS15055 | -
ECOAH12: 3-hydroxyacyl-CoA dehydratase (3-hydroxyisobutyryl-CoA) | 2-Methylprop-2-enoyl-CoA + H2O → (S)-3-Hydroxyisobutyryl-CoA | cytoplasm | 4.2.1.17 | J052_RS25565 or J052_RS07340 | -
ECOAH9: 2-Methylprop-2-enoyl-CoA (2-Methylbut-2-enoyl-CoA) | 2-methylcrotonoyl-CoA(4-) + H2O ⇌ (2S,3S)-3-hydroxy-2-methylbutanoyl-CoA(4-) | cytoplasm | 4.2.1.17 | J052_RS25565 or J052_RS07340 | -
HACD9: 3-hydroxyacyl-CoA dehydrogenase (2-Methylacetoacetyl-CoA) | (2S,3S)-3-hydroxy-2-methylbutanoyl-CoA(4-) + NAD+ ⇌ 2-methylacetoacetyl-CoA(4-) + H+ + NADH | cytoplasm | 1.1.1.35 | ((J052_RS07340 or WP_071526697.1 or J052_RS25565 or J052_RS11040) and unknown gene) or J052_RS07340 or J052_RS25565 or WP_071526697.1 or J052_RS11040 | -
FACOAL140i: Fatty-Acid- Coenzyme A Ligase (Tetradecanoate) | ATP + CoA + tetradecanoate (n-C14:0) → AMP + Diphosphate + Tetradecanoyl-CoA (n-C14:0CoA) | cytoplasm | 6.2.1.3 | J052_RS09585 or WP_002910904.1 or WP_004150815.1 | -
ACOAD6f: acyl-CoA dehydrogenase (tetradecanoyl-CoA) | FAD + Tetradecanoyl-CoA (n-C14:0CoA) ⇌ FADH2 + trans-Tetradec-2-enoyl-CoA | cytoplasm | 1.3.3.6, 1.3.8.7, 1.3.8.8 | J052_RS20670 or J052_RS20660 or WP_004151338.1 | -
ECOAH6: 3-hydroxyacyl-CoA dehydratase (3-hydroxytetradecanoyl-CoA) | (S)-3-Hydroxytetradecanoyl-CoA ⇌ H2O + trans-Tetradec-2-enoyl-CoA | cytoplasm | 4.2.1.17 | J052_RS25565 or J052_RS07340 | -
FACOAL160i: C160 Fatty Acid Activation | ATP + CoA + Hexadecanoate (n-C16:0) → AMP + Palmitoyl-CoA (n-C16:0CoA) + Diphosphate | cytoplasm | 6.2.1.3 | WP_004150815.1 or J052_RS09585 or WP_002910904.1 | -
ACOAD7f: acyl-CoA dehydrogenase (hexadecanoyl-CoA) | FAD + Palmitoyl-CoA (n-C16:0CoA) ⇌ FADH2 + trans-Hexadec-2-enoyl-CoA | cytoplasm | 1.3.3.6, 1.3.8.7, 1.3.8.8 | WP_004151338.1 or J052_RS20660 or J052_RS20670 | -
ECOAH7: 3-hydroxyacyl-CoA dehydratase (3-hydroxyhexadecanoyl-CoA) | (S)-3-Hydroxyhexadecanoyl-CoA ⇌ H2O + trans-Hexadec-2-enoyl-CoA | cytoplasm | 4.2.1.17 | J052_RS07340 or J052_RS25565 | -
FACOAL161: Fatty-Acid- Coenzyme A Ligase (Hexadecenoate) | ATP + CoA + Hexadecenoate (n-C16:1) ⇌ AMP + Hexadecenoyl-CoA (n-C16:1CoA) + Diphosphate | cytoplasm | - | WP_004150815.1 or WP_002910904.1 or J052_RS09585 | -
FACOAL180i: C180 Fatty Acid Activation | ATP + CoA + octadecanoate (n-C18:0) → AMP + Diphosphate + Stearoyl-CoA (n-C18:0CoA) | cytoplasm | 6.2.1.3 | WP_004150815.1 or WP_002910904.1 or J052_RS09585 | -
FACOAL181i: C181 Fatty Acid Activation | ATP + CoA + octadecenoate (n-C18:1) → AMP + Octadecenoyl-CoA (n-C18:1CoA) + Diphosphate | cytoplasm | 6.2.1.3 | WP_004150815.1 or J052_RS09585 or WP_002910904.1 | -
FACOALAI15: fatty-acid--CoA ligase (ANTEISO15) | ATP + CoA + Fatty acid (Anteiso-C15:0) ⇌ fa4coa,Anteiso-C15:0 CoA Anteisopentadecanoyl-CoA + AMP + Diphosphate | cytoplasm | 6.2.1.3 | J052_RS09585 or WP_002910904.1 or WP_004150815.1 | -
FACOALAI17: fatty-acid--CoA ligase (ANTEISO17) | ATP + CoA + Fatty acid (Anteiso-C17:0) ⇌ fa12coa,Anteiso-C17:0 CoA Anteisoheptadecanoyl-CoA + AMP + Diphosphate | cytoplasm | 6.2.1.3 | WP_004150815.1 or J052_RS09585 or WP_002910904.1 | -
FACOALI14: fatty-acid--CoA ligase (ISO14) | ATP + CoA + Fatty acid (Iso-C14:0) ⇌ AMP + fa1coa,Iso-C14:0 CoA Isotetradecanoyl-CoA + Diphosphate | cytoplasm | 6.2.1.3 | J052_RS09585 or WP_002910904.1 or WP_004150815.1 | -
FACOALI15: fatty-acid--CoA ligase (ISO15) | ATP + CoA + Fatty acid (Iso-C15:0) ⇌ AMP + fa3coa,Iso-C15:0 CoA Isopentadecanoyl-CoA + Diphosphate | cytoplasm | 6.2.1.3 | WP_004150815.1 or J052_RS09585 or WP_002910904.1 | -
FACOALI16: fatty-acid--CoA ligase (ISO16) | ATP + CoA + Fatty acid (iso-C16:0) ⇌ AMP + fa6coa,Iso-C16:0 CoA Isohexadecanoyl-CoA + Diphosphate | cytoplasm | 6.2.1.3 | WP_004150815.1 or J052_RS09585 or WP_002910904.1 | -
FACOALI17: fatty-acid--CoA ligase (ISO17) | ATP + CoA + Fatty acid (Iso-C17:0) ⇌ AMP + fa11coa, Iso-C17:0 CoA Isoheptadecanoyl-CoA + Diphosphate | cytoplasm | 6.2.1.3 | J052_RS09585 or WP_002910904.1 or WP_004150815.1 | -
HACD1: 3-hydroxyacyl-CoA dehydrogenase (acetoacetyl-CoA) | Acetoacetyl-CoA + H+ + NADH ⇌ (S)-3-hydroxybutanoyl-CoA(4-) + NAD+ | cytoplasm | 1.1.1.35 | ((J052_RS07340 or WP_071526697.1 or J052_RS25565 or J052_RS11040) and unknown gene) or J052_RS07340 or J052_RS25565 or WP_071526697.1 or J052_RS11040 | -
ECOAH1: 3-hydroxyacyl-CoA dehydratase (3-hydroxybutanoyl-CoA) | (S)-3-hydroxybutanoyl-CoA(4-) ⇌ crotonoyl-CoA(4-) + H2O | cytoplasm | 4.2.1.17 | J052_RS07340 or J052_RS25565 | -
HACD2: 3-hydroxyacyl-CoA dehydrogenase (3-oxohexanoyl-CoA) | 3-Oxohexanoyl-CoA + H+ + NADH ⇌ (S)-3-Hydroxyhexanoyl-CoA + NAD+ | cytoplasm | 1.1.1.35 | ((J052_RS07340 or WP_071526697.1 or J052_RS25565 or J052_RS11040) and unknown gene) or J052_RS11040 or J052_RS25565 or WP_071526697.1 or J052_RS07340 | -
HACD3: 3-hydroxyacyl-CoA dehydrogenase (3-oxooctanoyl-CoA) | 3-Oxooctanoyl-CoA + H+ + NADH ⇌ (S)-3-Hydroxyoctanoyl-CoA + NAD+ | cytoplasm | 1.1.1.35 | (unknown gene and (J052_RS11040 or J052_RS25565 or WP_071526697.1 or J052_RS07340)) or J052_RS11040 or WP_071526697.1 or J052_RS25565 or J052_RS07340 | -
HACD4: 3-hydroxyacyl-CoA dehydrogenase (3-oxodecanoyl-CoA) | 3-Oxodecanoyl-CoA + H+ + NADH ⇌ (S)-3-Hydroxydecanoyl-CoA + NAD+ | cytoplasm | 1.1.1.35 | (unknown gene and (J052_RS25565 or WP_071526697.1 or J052_RS07340 or J052_RS11040)) or J052_RS11040 or WP_071526697.1 or J052_RS25565 or J052_RS07340 | -
HACD5: 3-hydroxyacyl-CoA dehydrogenase (3-oxododecanoyl-CoA) | 3-Oxododecanoyl-CoA + H+ + NADH ⇌ (S)-3-Hydroxydodecanoyl-CoA + NAD+ | cytoplasm | 1.1.1.35 | ((J052_RS07340 or WP_071526697.1 or J052_RS25565 or J052_RS11040) and unknown gene) or J052_RS11040 or J052_RS25565 or WP_071526697.1 or J052_RS07340 | -
HACD6: 3-hydroxyacyl-CoA dehydrogenase (3-oxotetradecanoyl-CoA) | 3-Oxotetradecanoyl-CoA + H+ + NADH ⇌ (S)-3-Hydroxytetradecanoyl-CoA + NAD+ | cytoplasm | 1.1.1.35 | ((J052_RS11040 or J052_RS07340 or J052_RS25565 or WP_071526697.1) and unknown gene) or WP_071526697.1 or J052_RS25565 or J052_RS07340 or J052_RS11040 | -
HACD7: 3-hydroxyacyl-CoA dehydrogenase (3-oxohexadecanoyl-CoA) | 3-oxopalmitoyl-CoA(4-) + H+ + NADH ⇌ (S)-3-Hydroxyhexadecanoyl-CoA + NAD+ | cytoplasm | 1.1.1.35 | (unknown gene and (J052_RS11040 or WP_071526697.1 or J052_RS25565 or J052_RS07340)) or J052_RS07340 or WP_071526697.1 or J052_RS25565 or J052_RS11040 | -
HADPCOADH3: 3-hydroxyadipyl-CoA dehydrogenase (NADH) | (3S)-3-Hydroxyadipyl-CoA + NAD+ → H+ + NADH + 3-Oxoadipyl-CoA | cytoplasm | 1.1.1.35 | (unknown gene and (J052_RS25565 or WP_071526697.1 or J052_RS07340 or J052_RS11040)) or J052_RS11040 or WP_071526697.1 or J052_RS25565 or J052_RS07340 | -
RE0578C: Palmitoyl Coenzyme A Hydrolase | docosanoylcoa + H2O ⇌ CoA + Behenic acid + H+ | cytoplasm | - | WP_004151123.1 or J052_RS08025 | -
RE0579C: Palmitoyl Coenzyme A Hydrolase | H2O + tetracosanoyl-CoA (n-C24:0CoA) ⇌ CoA + H+ + lignocerate | cytoplasm | 3.1.2.2 | J052_RS08025 or WP_004151123.1 | -
RE3237C: RE3237 | H2O + nervonyl coenzyme A ⇌ CoA + H+ + nervonate | cytoplasm | - | J052_RS08025 or WP_004151123.1 | -
RE3238C: RE3238 | 11-cis-eicosenoyl-CoA + H2O ⇌ Eicosenoic acid + CoA + H+ | cytoplasm | - | WP_004151123.1 or J052_RS08025 | -
RE3239C: RE3239 | cis-13-docosenoyl-CoA + H2O ⇌ CoA + docosenoic acid (C22:1) + H+ | cytoplasm | - | J052_RS08025 or WP_004151123.1 | -